Pathway: Ubiquinone and other terpenoid-quinone biosynthesis - Luteolibacter sp. Populi
KEGG pathway lup00130
Organism: Luteolibacter sp. Populi (Prokaryotes > Bacteria > Verrucomicrobiota > Luteolibacter)
The steps and any description are KEGG's general ones. This genome's genes are matched to them by orthology.
Only part of this genome's gene assignments is listed here.
Class: Metabolism > Metabolism of cofactors and vitamins

Ubiquinone (UQ), also called coenzyme Q, and plastoquinone (PQ) are electron carriers in oxidative phosphorylation and photosynthesis, respectively. The quinoid nucleus of ubiquinone is derived from the shikimate pathway; 4-hydroxybenzoate is directly formed from chorismate in bacteria, while it can be formed from either chorismate or tyrosine in yeast. The following biosynthesis of terpenoid moiety involves reactions of prenylation, decarboxylation, and three hydroxylations alternating with three methylations. The order of these reactions are somewhat different between bacteria and yeast. Phylloquinone (vitamin K1), menaquinone (vitamin K2), and tocopherol (vitamin E) are fat-soluble vitamins. Phylloquinone is a compound present in all photosynthetic plants serving as a cofactor for photosystem I-mediated electron transport. Menaquinone is an obligatory component of the electron-transfer pathway in bacteria.

Reactions:
  Isochorismate => 2-Succinyl-5-enolpyruvyl-6-hydroxy-3-cyclohexene-1-carboxylate. Isochorismate + 2-Oxoglutarate <=> 2-Succinyl-5-enolpyruvyl-6-hydroxy-3-cyclohexene-1-carboxylate + CO2 (R08165, EC 2.2.1.9). Catalysed by 2-succinyl-5-enolpyruvyl-6-hydroxy-3-cyclohexene-1-carboxylate synthase: ABWK72_20745.
  2-Succinylbenzoyl-CoA <=> 1,4-Dihydroxy-2-naphthoyl-CoA. 2-Succinylbenzoyl-CoA <=> 1,4-Dihydroxy-2-naphthoyl-CoA + H2O (R07263, EC 4.1.3.36). Catalysed by naphthoate synthase: menB (ABWK72_20765).
  1,4-Dihydroxy-2-naphthoate + all-trans-Polyprenyl diphosphate => Demethylmenaquinol. all-trans-Polyprenyl diphosphate + 1,4-Dihydroxy-2-naphthoate <=> Demethylmenaquinol + Diphosphate + CO2 (R10757, EC 2.5.1.74). Catalysed by 1,4-dihydroxy-2-naphthoate polyprenyltransferase: menA (ABWK72_20770).
  Phylloquinone => Phylloquinol. Phylloquinone + NADH + H+ <=> Phylloquinol + NAD+ (R03816, EC 1.6.5.2). Catalysed by NAD(P)H dehydrogenase (quinone): wrbA (ABWK72_19685).
  Menaquinone => Menaquinol. Menaquinone + H+ + NADH <=> Menaquinol + NAD+ (R02964, EC 1.6.5.2). Catalysed by NAD(P)H dehydrogenase (quinone): wrbA.
